Alginate biosynthesis in an organism or community that the file does not name
Subsystem of SRR9205781.asm1 (Gibbons-Lab/2021_microbiome_course_data), a genome-scale metabolic model of an organism or community that the file does not name. It holds 4 reactions and 2 genes.
The model file names no subsystems; reactions are grouped by the subsystem or pathway that their identifiers have in BiGG, VMH, KEGG or MetaCyc, so a group may be only a fragment of its pathway.

reaction | equation | compartment | EC | gene rule | PMID
GDP mannose 6 dehydrogenase | GDP-D-mannose + H2O + 2 NAD+ → GDP D mannuronate + 3 H+ + 2 NADH | cytosol | - | k141_48_248 | -
Prealginate biosynthesis from KT2440 | 5 GDP D mannuronate [cytosol] + H2O [cytosol] → 5 GDP [cytosol] + 5 H+ [periplasm] + Prealginate KT2440 beta 1 4 linked copolymers of beta D mannuronic acid 5 units [periplasm] | several | - | - | -
O Acetylation of Alginate  5 units   acetyl coa dependent | 5 Acetyl-CoA [cytosol] + Prealginate KT2440 beta 1 4 linked copolymers of beta D mannuronic acid 5 units [periplasm] → Alginate 5 units of D mannuronate completelly acetylated [periplasm] + 5 CoA [cytosol] | several | - | k141_116_7 | -
Alginate secretion  AlgE dependent | Alginate 5 units of D mannuronate completelly acetylated [periplasm] → Alginate 5 units of D mannuronate completelly acetylated [extracellular space] | several | - | - | -